Estrogen metabolism in Homo sapiens (part 7 of 7)
Subsystem of ecModel_batch (SysBioChalmers/EnzymeConstrained_humanModels), a genome-scale metabolic model of Homo sapiens. It holds 1455 reactions and 67 genes.

- 2.8935e-08 prot_P08263 [extracellular] + pmet_HMR_2086 [peroxisome] => estrone-3,4-quinone [peroxisome] + GSH [peroxisome]. (No19), encoded by GSTA1.
- 2.8935e-08 prot_P09210 [extracellular] + pmet_HMR_2086 [peroxisome] => estrone-3,4-quinone [peroxisome] + GSH [peroxisome]. (No20), encoded by GSTA2.
- 2.0276e-07 prot_Q9H4Y5 [extracellular] + pmet_HMR_2086_REV [peroxisome] => 4-hydroxyestrone-2-S-glutathione [peroxisome]. (reversible) (No2), encoded by GSTO2.
- 2.0276e-07 prot_P09211 [extracellular] + pmet_HMR_2086_REV [peroxisome] => 4-hydroxyestrone-2-S-glutathione [peroxisome]. (reversible) (No3), encoded by GSTP1.
- 2.0276e-07 prot_Q99735 [extracellular] + pmet_HMR_2086_REV [peroxisome] => 4-hydroxyestrone-2-S-glutathione [peroxisome]. (reversible) (No4), encoded by MGST2.
- 2.0276e-07 prot_O43708 [extracellular] + pmet_HMR_2086_REV [peroxisome] => 4-hydroxyestrone-2-S-glutathione [peroxisome]. (reversible) (No5), encoded by GSTZ1.
- 2.0276e-07 prot_P0CG30 [extracellular] + pmet_HMR_2086_REV [peroxisome] => 4-hydroxyestrone-2-S-glutathione [peroxisome]. (reversible) (No6), encoded by GSTT2B.
- 2.0276e-07 prot_P09488 [extracellular] + pmet_HMR_2086_REV [peroxisome] => 4-hydroxyestrone-2-S-glutathione [peroxisome]. (reversible) (No7), encoded by GSTM1.
- 2.0276e-07 prot_P46439 [extracellular] + pmet_HMR_2086_REV [peroxisome] => 4-hydroxyestrone-2-S-glutathione [peroxisome]. (reversible) (No8), encoded by GSTM5.
- 2.0276e-07 prot_P21266 [extracellular] + pmet_HMR_2086_REV [peroxisome] => 4-hydroxyestrone-2-S-glutathione [peroxisome]. (reversible) (No9), encoded by GSTM3.
- 2.0276e-07 prot_O14880 [extracellular] + pmet_HMR_2086_REV [peroxisome] => 4-hydroxyestrone-2-S-glutathione [peroxisome]. (reversible) (No10), encoded by MGST3.
- 2.0276e-07 prot_P78417 [extracellular] + pmet_HMR_2086_REV [peroxisome] => 4-hydroxyestrone-2-S-glutathione [peroxisome]. (reversible) (No11), encoded by GSTO1.
- 2.0276e-07 prot_O60760 [extracellular] + pmet_HMR_2086_REV [peroxisome] => 4-hydroxyestrone-2-S-glutathione [peroxisome]. (reversible) (No12), encoded by HPGDS.
- 2.0276e-07 prot_Q03013 [extracellular] + pmet_HMR_2086_REV [peroxisome] => 4-hydroxyestrone-2-S-glutathione [peroxisome]. (reversible) (No13), encoded by GSTM4.
- 2.0276e-07 prot_O15217 [extracellular] + pmet_HMR_2086_REV [peroxisome] => 4-hydroxyestrone-2-S-glutathione [peroxisome]. (reversible) (No14), encoded by GSTA4.
- 2.0276e-07 prot_Q16772 [extracellular] + pmet_HMR_2086_REV [peroxisome] => 4-hydroxyestrone-2-S-glutathione [peroxisome]. (reversible) (No15), encoded by GSTA3.
- 2.0276e-07 prot_Q7RTV2 [extracellular] + pmet_HMR_2086_REV [peroxisome] => 4-hydroxyestrone-2-S-glutathione [peroxisome]. (reversible) (No16), encoded by GSTA5.
- 2.0276e-07 prot_Q9Y2Q3 [extracellular] + pmet_HMR_2086_REV [peroxisome] => 4-hydroxyestrone-2-S-glutathione [peroxisome]. (reversible) (No17), encoded by GSTK1.
- 2.0276e-07 prot_P28161 [extracellular] + pmet_HMR_2086_REV [peroxisome] => 4-hydroxyestrone-2-S-glutathione [peroxisome]. (reversible) (No18), encoded by GSTM2.
- 2.0276e-07 prot_P08263 [extracellular] + pmet_HMR_2086_REV [peroxisome] => 4-hydroxyestrone-2-S-glutathione [peroxisome]. (reversible) (No19), encoded by GSTA1.
- 2.0276e-07 prot_P09210 [extracellular] + pmet_HMR_2086_REV [peroxisome] => 4-hydroxyestrone-2-S-glutathione [peroxisome]. (reversible) (No20), encoded by GSTA2.
- 2.8935e-08 prot_Q9H4Y5 [extracellular] + pmet_HMR_2113_REV [peroxisome] => 17beta-estradiol-2,3-quinone [peroxisome] + GSH [peroxisome]. (reversible) (No2), encoded by GSTO2.
- 2.8935e-08 prot_P09211 [extracellular] + pmet_HMR_2113_REV [peroxisome] => 17beta-estradiol-2,3-quinone [peroxisome] + GSH [peroxisome]. (reversible) (No3), encoded by GSTP1.
- 2.8935e-08 prot_Q99735 [extracellular] + pmet_HMR_2113_REV [peroxisome] => 17beta-estradiol-2,3-quinone [peroxisome] + GSH [peroxisome]. (reversible) (No4), encoded by MGST2.
- 2.8935e-08 prot_O43708 [extracellular] + pmet_HMR_2113_REV [peroxisome] => 17beta-estradiol-2,3-quinone [peroxisome] + GSH [peroxisome]. (reversible) (No5), encoded by GSTZ1.
- 2.8935e-08 prot_P0CG30 [extracellular] + pmet_HMR_2113_REV [peroxisome] => 17beta-estradiol-2,3-quinone [peroxisome] + GSH [peroxisome]. (reversible) (No6), encoded by GSTT2B.
- 2.8935e-08 prot_P09488 [extracellular] + pmet_HMR_2113_REV [peroxisome] => 17beta-estradiol-2,3-quinone [peroxisome] + GSH [peroxisome]. (reversible) (No7), encoded by GSTM1.
- 2.8935e-08 prot_P46439 [extracellular] + pmet_HMR_2113_REV [peroxisome] => 17beta-estradiol-2,3-quinone [peroxisome] + GSH [peroxisome]. (reversible) (No8), encoded by GSTM5.
- 2.8935e-08 prot_P21266 [extracellular] + pmet_HMR_2113_REV [peroxisome] => 17beta-estradiol-2,3-quinone [peroxisome] + GSH [peroxisome]. (reversible) (No9), encoded by GSTM3.
- 2.8935e-08 prot_O14880 [extracellular] + pmet_HMR_2113_REV [peroxisome] => 17beta-estradiol-2,3-quinone [peroxisome] + GSH [peroxisome]. (reversible) (No10), encoded by MGST3.
- 2.8935e-08 prot_P78417 [extracellular] + pmet_HMR_2113_REV [peroxisome] => 17beta-estradiol-2,3-quinone [peroxisome] + GSH [peroxisome]. (reversible) (No11), encoded by GSTO1.
- 2.8935e-08 prot_O60760 [extracellular] + pmet_HMR_2113_REV [peroxisome] => 17beta-estradiol-2,3-quinone [peroxisome] + GSH [peroxisome]. (reversible) (No12), encoded by HPGDS.
- 2.8935e-08 prot_Q03013 [extracellular] + pmet_HMR_2113_REV [peroxisome] => 17beta-estradiol-2,3-quinone [peroxisome] + GSH [peroxisome]. (reversible) (No13), encoded by GSTM4.
- 2.8935e-08 prot_O15217 [extracellular] + pmet_HMR_2113_REV [peroxisome] => 17beta-estradiol-2,3-quinone [peroxisome] + GSH [peroxisome]. (reversible) (No14), encoded by GSTA4.
- 2.8935e-08 prot_Q16772 [extracellular] + pmet_HMR_2113_REV [peroxisome] => 17beta-estradiol-2,3-quinone [peroxisome] + GSH [peroxisome]. (reversible) (No15), encoded by GSTA3.
- 2.8935e-08 prot_Q7RTV2 [extracellular] + pmet_HMR_2113_REV [peroxisome] => 17beta-estradiol-2,3-quinone [peroxisome] + GSH [peroxisome]. (reversible) (No16), encoded by GSTA5.
- 2.8935e-08 prot_Q9Y2Q3 [extracellular] + pmet_HMR_2113_REV [peroxisome] => 17beta-estradiol-2,3-quinone [peroxisome] + GSH [peroxisome]. (reversible) (No17), encoded by GSTK1.
- 2.8935e-08 prot_P28161 [extracellular] + pmet_HMR_2113_REV [peroxisome] => 17beta-estradiol-2,3-quinone [peroxisome] + GSH [peroxisome]. (reversible) (No18), encoded by GSTM2.
- 2.8935e-08 prot_P08263 [extracellular] + pmet_HMR_2113_REV [peroxisome] => 17beta-estradiol-2,3-quinone [peroxisome] + GSH [peroxisome]. (reversible) (No19), encoded by GSTA1.
- 2.8935e-08 prot_P09210 [extracellular] + pmet_HMR_2113_REV [peroxisome] => 17beta-estradiol-2,3-quinone [peroxisome] + GSH [peroxisome]. (reversible) (No20), encoded by GSTA2.
- 2.0276e-07 prot_Q9H4Y5 [extracellular] + pmet_HMR_2113 [peroxisome] => 2-hydroxy-17beta-estradiol-1-S-glutathione [peroxisome]. (No2), encoded by GSTO2.
- 2.0276e-07 prot_P09211 [extracellular] + pmet_HMR_2113 [peroxisome] => 2-hydroxy-17beta-estradiol-1-S-glutathione [peroxisome]. (No3), encoded by GSTP1.
- 2.0276e-07 prot_Q99735 [extracellular] + pmet_HMR_2113 [peroxisome] => 2-hydroxy-17beta-estradiol-1-S-glutathione [peroxisome]. (No4), encoded by MGST2.
- 2.0276e-07 prot_O43708 [extracellular] + pmet_HMR_2113 [peroxisome] => 2-hydroxy-17beta-estradiol-1-S-glutathione [peroxisome]. (No5), encoded by GSTZ1.
- 2.0276e-07 prot_P0CG30 [extracellular] + pmet_HMR_2113 [peroxisome] => 2-hydroxy-17beta-estradiol-1-S-glutathione [peroxisome]. (No6), encoded by GSTT2B.
- 2.0276e-07 prot_P09488 [extracellular] + pmet_HMR_2113 [peroxisome] => 2-hydroxy-17beta-estradiol-1-S-glutathione [peroxisome]. (No7), encoded by GSTM1.
- 2.0276e-07 prot_P46439 [extracellular] + pmet_HMR_2113 [peroxisome] => 2-hydroxy-17beta-estradiol-1-S-glutathione [peroxisome]. (No8), encoded by GSTM5.
- 2.0276e-07 prot_P21266 [extracellular] + pmet_HMR_2113 [peroxisome] => 2-hydroxy-17beta-estradiol-1-S-glutathione [peroxisome]. (No9), encoded by GSTM3.
- 2.0276e-07 prot_O14880 [extracellular] + pmet_HMR_2113 [peroxisome] => 2-hydroxy-17beta-estradiol-1-S-glutathione [peroxisome]. (No10), encoded by MGST3.
- 2.0276e-07 prot_P78417 [extracellular] + pmet_HMR_2113 [peroxisome] => 2-hydroxy-17beta-estradiol-1-S-glutathione [peroxisome]. (No11), encoded by GSTO1.
- 2.0276e-07 prot_O60760 [extracellular] + pmet_HMR_2113 [peroxisome] => 2-hydroxy-17beta-estradiol-1-S-glutathione [peroxisome]. (No12), encoded by HPGDS.
- 2.0276e-07 prot_Q03013 [extracellular] + pmet_HMR_2113 [peroxisome] => 2-hydroxy-17beta-estradiol-1-S-glutathione [peroxisome]. (No13), encoded by GSTM4.
- 2.0276e-07 prot_O15217 [extracellular] + pmet_HMR_2113 [peroxisome] => 2-hydroxy-17beta-estradiol-1-S-glutathione [peroxisome]. (No14), encoded by GSTA4.
- 2.0276e-07 prot_Q16772 [extracellular] + pmet_HMR_2113 [peroxisome] => 2-hydroxy-17beta-estradiol-1-S-glutathione [peroxisome]. (No15), encoded by GSTA3.
- 2.0276e-07 prot_Q7RTV2 [extracellular] + pmet_HMR_2113 [peroxisome] => 2-hydroxy-17beta-estradiol-1-S-glutathione [peroxisome]. (No16), encoded by GSTA5.
- 2.0276e-07 prot_Q9Y2Q3 [extracellular] + pmet_HMR_2113 [peroxisome] => 2-hydroxy-17beta-estradiol-1-S-glutathione [peroxisome]. (No17), encoded by GSTK1.
- 2.0276e-07 prot_P28161 [extracellular] + pmet_HMR_2113 [peroxisome] => 2-hydroxy-17beta-estradiol-1-S-glutathione [peroxisome]. (No18), encoded by GSTM2.
- 2.0276e-07 prot_P08263 [extracellular] + pmet_HMR_2113 [peroxisome] => 2-hydroxy-17beta-estradiol-1-S-glutathione [peroxisome]. (No19), encoded by GSTA1.
- 2.0276e-07 prot_P09210 [extracellular] + pmet_HMR_2113 [peroxisome] => 2-hydroxy-17beta-estradiol-1-S-glutathione [peroxisome]. (No20), encoded by GSTA2.
- 2.8935e-08 prot_Q9H4Y5 [extracellular] + pmet_HMR_2109_REV [peroxisome] => 17beta-estradiol-2,3-quinone [peroxisome] + GSH [peroxisome]. (reversible) (No2), encoded by GSTO2.
- 2.8935e-08 prot_P09211 [extracellular] + pmet_HMR_2109_REV [peroxisome] => 17beta-estradiol-2,3-quinone [peroxisome] + GSH [peroxisome]. (reversible) (No3), encoded by GSTP1.
- 2.8935e-08 prot_Q99735 [extracellular] + pmet_HMR_2109_REV [peroxisome] => 17beta-estradiol-2,3-quinone [peroxisome] + GSH [peroxisome]. (reversible) (No4), encoded by MGST2.
- 2.8935e-08 prot_O43708 [extracellular] + pmet_HMR_2109_REV [peroxisome] => 17beta-estradiol-2,3-quinone [peroxisome] + GSH [peroxisome]. (reversible) (No5), encoded by GSTZ1.
- 2.8935e-08 prot_P0CG30 [extracellular] + pmet_HMR_2109_REV [peroxisome] => 17beta-estradiol-2,3-quinone [peroxisome] + GSH [peroxisome]. (reversible) (No6), encoded by GSTT2B.
- 2.8935e-08 prot_P09488 [extracellular] + pmet_HMR_2109_REV [peroxisome] => 17beta-estradiol-2,3-quinone [peroxisome] + GSH [peroxisome]. (reversible) (No7), encoded by GSTM1.
- 2.8935e-08 prot_P46439 [extracellular] + pmet_HMR_2109_REV [peroxisome] => 17beta-estradiol-2,3-quinone [peroxisome] + GSH [peroxisome]. (reversible) (No8), encoded by GSTM5.
- 2.8935e-08 prot_P21266 [extracellular] + pmet_HMR_2109_REV [peroxisome] => 17beta-estradiol-2,3-quinone [peroxisome] + GSH [peroxisome]. (reversible) (No9), encoded by GSTM3.
- 2.8935e-08 prot_O14880 [extracellular] + pmet_HMR_2109_REV [peroxisome] => 17beta-estradiol-2,3-quinone [peroxisome] + GSH [peroxisome]. (reversible) (No10), encoded by MGST3.
- 2.8935e-08 prot_P78417 [extracellular] + pmet_HMR_2109_REV [peroxisome] => 17beta-estradiol-2,3-quinone [peroxisome] + GSH [peroxisome]. (reversible) (No11), encoded by GSTO1.
- 2.8935e-08 prot_O60760 [extracellular] + pmet_HMR_2109_REV [peroxisome] => 17beta-estradiol-2,3-quinone [peroxisome] + GSH [peroxisome]. (reversible) (No12), encoded by HPGDS.
- 2.8935e-08 prot_Q03013 [extracellular] + pmet_HMR_2109_REV [peroxisome] => 17beta-estradiol-2,3-quinone [peroxisome] + GSH [peroxisome]. (reversible) (No13), encoded by GSTM4.
- 2.8935e-08 prot_O15217 [extracellular] + pmet_HMR_2109_REV [peroxisome] => 17beta-estradiol-2,3-quinone [peroxisome] + GSH [peroxisome]. (reversible) (No14), encoded by GSTA4.
- 2.8935e-08 prot_Q16772 [extracellular] + pmet_HMR_2109_REV [peroxisome] => 17beta-estradiol-2,3-quinone [peroxisome] + GSH [peroxisome]. (reversible) (No15), encoded by GSTA3.
- 2.8935e-08 prot_Q7RTV2 [extracellular] + pmet_HMR_2109_REV [peroxisome] => 17beta-estradiol-2,3-quinone [peroxisome] + GSH [peroxisome]. (reversible) (No16), encoded by GSTA5.
- 2.8935e-08 prot_Q9Y2Q3 [extracellular] + pmet_HMR_2109_REV [peroxisome] => 17beta-estradiol-2,3-quinone [peroxisome] + GSH [peroxisome]. (reversible) (No17), encoded by GSTK1.
- 2.8935e-08 prot_P28161 [extracellular] + pmet_HMR_2109_REV [peroxisome] => 17beta-estradiol-2,3-quinone [peroxisome] + GSH [peroxisome]. (reversible) (No18), encoded by GSTM2.
- 2.8935e-08 prot_P08263 [extracellular] + pmet_HMR_2109_REV [peroxisome] => 17beta-estradiol-2,3-quinone [peroxisome] + GSH [peroxisome]. (reversible) (No19), encoded by GSTA1.
- 2.8935e-08 prot_P09210 [extracellular] + pmet_HMR_2109_REV [peroxisome] => 17beta-estradiol-2,3-quinone [peroxisome] + GSH [peroxisome]. (reversible) (No20), encoded by GSTA2.
- 2.0276e-07 prot_Q9H4Y5 [extracellular] + pmet_HMR_2109 [peroxisome] => 2-hydroxy-17beta-estradiol-4-S-glutathione [peroxisome]. (No2), encoded by GSTO2.
- 2.0276e-07 prot_P09211 [extracellular] + pmet_HMR_2109 [peroxisome] => 2-hydroxy-17beta-estradiol-4-S-glutathione [peroxisome]. (No3), encoded by GSTP1.
- 2.0276e-07 prot_Q99735 [extracellular] + pmet_HMR_2109 [peroxisome] => 2-hydroxy-17beta-estradiol-4-S-glutathione [peroxisome]. (No4), encoded by MGST2.
- 2.0276e-07 prot_O43708 [extracellular] + pmet_HMR_2109 [peroxisome] => 2-hydroxy-17beta-estradiol-4-S-glutathione [peroxisome]. (No5), encoded by GSTZ1.
- 2.0276e-07 prot_P0CG30 [extracellular] + pmet_HMR_2109 [peroxisome] => 2-hydroxy-17beta-estradiol-4-S-glutathione [peroxisome]. (No6), encoded by GSTT2B.
- 2.0276e-07 prot_P09488 [extracellular] + pmet_HMR_2109 [peroxisome] => 2-hydroxy-17beta-estradiol-4-S-glutathione [peroxisome]. (No7), encoded by GSTM1.
- 2.0276e-07 prot_P46439 [extracellular] + pmet_HMR_2109 [peroxisome] => 2-hydroxy-17beta-estradiol-4-S-glutathione [peroxisome]. (No8), encoded by GSTM5.
- 2.0276e-07 prot_P21266 [extracellular] + pmet_HMR_2109 [peroxisome] => 2-hydroxy-17beta-estradiol-4-S-glutathione [peroxisome]. (No9), encoded by GSTM3.
- 2.0276e-07 prot_O14880 [extracellular] + pmet_HMR_2109 [peroxisome] => 2-hydroxy-17beta-estradiol-4-S-glutathione [peroxisome]. (No10), encoded by MGST3.
- 2.0276e-07 prot_P78417 [extracellular] + pmet_HMR_2109 [peroxisome] => 2-hydroxy-17beta-estradiol-4-S-glutathione [peroxisome]. (No11), encoded by GSTO1.
- 2.0276e-07 prot_O60760 [extracellular] + pmet_HMR_2109 [peroxisome] => 2-hydroxy-17beta-estradiol-4-S-glutathione [peroxisome]. (No12), encoded by HPGDS.
- 2.0276e-07 prot_Q03013 [extracellular] + pmet_HMR_2109 [peroxisome] => 2-hydroxy-17beta-estradiol-4-S-glutathione [peroxisome]. (No13), encoded by GSTM4.
- 2.0276e-07 prot_O15217 [extracellular] + pmet_HMR_2109 [peroxisome] => 2-hydroxy-17beta-estradiol-4-S-glutathione [peroxisome]. (No14), encoded by GSTA4.
- 2.0276e-07 prot_Q16772 [extracellular] + pmet_HMR_2109 [peroxisome] => 2-hydroxy-17beta-estradiol-4-S-glutathione [peroxisome]. (No15), encoded by GSTA3.
- 2.0276e-07 prot_Q7RTV2 [extracellular] + pmet_HMR_2109 [peroxisome] => 2-hydroxy-17beta-estradiol-4-S-glutathione [peroxisome]. (No16), encoded by GSTA5.
- 2.0276e-07 prot_Q9Y2Q3 [extracellular] + pmet_HMR_2109 [peroxisome] => 2-hydroxy-17beta-estradiol-4-S-glutathione [peroxisome]. (No17), encoded by GSTK1.
- 2.0276e-07 prot_P28161 [extracellular] + pmet_HMR_2109 [peroxisome] => 2-hydroxy-17beta-estradiol-4-S-glutathione [peroxisome]. (No18), encoded by GSTM2.
- 2.0276e-07 prot_P08263 [extracellular] + pmet_HMR_2109 [peroxisome] => 2-hydroxy-17beta-estradiol-4-S-glutathione [peroxisome]. (No19), encoded by GSTA1.
- 2.0276e-07 prot_P09210 [extracellular] + pmet_HMR_2109 [peroxisome] => 2-hydroxy-17beta-estradiol-4-S-glutathione [peroxisome]. (No20), encoded by GSTA2.
- 2.8935e-08 prot_Q9H4Y5 [extracellular] + pmet_HMR_2098_REV [peroxisome] => 17beta-estradiol-3,4-quinone [peroxisome] + GSH [peroxisome]. (reversible) (No2), encoded by GSTO2.
- 2.8935e-08 prot_P09211 [extracellular] + pmet_HMR_2098_REV [peroxisome] => 17beta-estradiol-3,4-quinone [peroxisome] + GSH [peroxisome]. (reversible) (No3), encoded by GSTP1.
- 2.8935e-08 prot_Q99735 [extracellular] + pmet_HMR_2098_REV [peroxisome] => 17beta-estradiol-3,4-quinone [peroxisome] + GSH [peroxisome]. (reversible) (No4), encoded by MGST2.
- 2.8935e-08 prot_O43708 [extracellular] + pmet_HMR_2098_REV [peroxisome] => 17beta-estradiol-3,4-quinone [peroxisome] + GSH [peroxisome]. (reversible) (No5), encoded by GSTZ1.
- 2.8935e-08 prot_P0CG30 [extracellular] + pmet_HMR_2098_REV [peroxisome] => 17beta-estradiol-3,4-quinone [peroxisome] + GSH [peroxisome]. (reversible) (No6), encoded by GSTT2B.
- 2.8935e-08 prot_P09488 [extracellular] + pmet_HMR_2098_REV [peroxisome] => 17beta-estradiol-3,4-quinone [peroxisome] + GSH [peroxisome]. (reversible) (No7), encoded by GSTM1.
- 2.8935e-08 prot_P46439 [extracellular] + pmet_HMR_2098_REV [peroxisome] => 17beta-estradiol-3,4-quinone [peroxisome] + GSH [peroxisome]. (reversible) (No8), encoded by GSTM5.
- 2.8935e-08 prot_P21266 [extracellular] + pmet_HMR_2098_REV [peroxisome] => 17beta-estradiol-3,4-quinone [peroxisome] + GSH [peroxisome]. (reversible) (No9), encoded by GSTM3.
- 2.8935e-08 prot_O14880 [extracellular] + pmet_HMR_2098_REV [peroxisome] => 17beta-estradiol-3,4-quinone [peroxisome] + GSH [peroxisome]. (reversible) (No10), encoded by MGST3.
- 2.8935e-08 prot_P78417 [extracellular] + pmet_HMR_2098_REV [peroxisome] => 17beta-estradiol-3,4-quinone [peroxisome] + GSH [peroxisome]. (reversible) (No11), encoded by GSTO1.
- 2.8935e-08 prot_O60760 [extracellular] + pmet_HMR_2098_REV [peroxisome] => 17beta-estradiol-3,4-quinone [peroxisome] + GSH [peroxisome]. (reversible) (No12), encoded by HPGDS.
- 2.8935e-08 prot_Q03013 [extracellular] + pmet_HMR_2098_REV [peroxisome] => 17beta-estradiol-3,4-quinone [peroxisome] + GSH [peroxisome]. (reversible) (No13), encoded by GSTM4.
- 2.8935e-08 prot_O15217 [extracellular] + pmet_HMR_2098_REV [peroxisome] => 17beta-estradiol-3,4-quinone [peroxisome] + GSH [peroxisome]. (reversible) (No14), encoded by GSTA4.
- 2.8935e-08 prot_Q16772 [extracellular] + pmet_HMR_2098_REV [peroxisome] => 17beta-estradiol-3,4-quinone [peroxisome] + GSH [peroxisome]. (reversible) (No15), encoded by GSTA3.
- 2.8935e-08 prot_Q7RTV2 [extracellular] + pmet_HMR_2098_REV [peroxisome] => 17beta-estradiol-3,4-quinone [peroxisome] + GSH [peroxisome]. (reversible) (No16), encoded by GSTA5.
- 2.8935e-08 prot_Q9Y2Q3 [extracellular] + pmet_HMR_2098_REV [peroxisome] => 17beta-estradiol-3,4-quinone [peroxisome] + GSH [peroxisome]. (reversible) (No17), encoded by GSTK1.
- 2.8935e-08 prot_P28161 [extracellular] + pmet_HMR_2098_REV [peroxisome] => 17beta-estradiol-3,4-quinone [peroxisome] + GSH [peroxisome]. (reversible) (No18), encoded by GSTM2.
- 2.8935e-08 prot_P08263 [extracellular] + pmet_HMR_2098_REV [peroxisome] => 17beta-estradiol-3,4-quinone [peroxisome] + GSH [peroxisome]. (reversible) (No19), encoded by GSTA1.
- 2.8935e-08 prot_P09210 [extracellular] + pmet_HMR_2098_REV [peroxisome] => 17beta-estradiol-3,4-quinone [peroxisome] + GSH [peroxisome]. (reversible) (No20), encoded by GSTA2.
- 2.0276e-07 prot_Q9H4Y5 [extracellular] + pmet_HMR_2098 [peroxisome] => 4-hydroxy-17beta-estradiol-2-S-glutathione [peroxisome]. (No2), encoded by GSTO2.
- 2.0276e-07 prot_P09211 [extracellular] + pmet_HMR_2098 [peroxisome] => 4-hydroxy-17beta-estradiol-2-S-glutathione [peroxisome]. (No3), encoded by GSTP1.
- 2.0276e-07 prot_Q99735 [extracellular] + pmet_HMR_2098 [peroxisome] => 4-hydroxy-17beta-estradiol-2-S-glutathione [peroxisome]. (No4), encoded by MGST2.
- 2.0276e-07 prot_O43708 [extracellular] + pmet_HMR_2098 [peroxisome] => 4-hydroxy-17beta-estradiol-2-S-glutathione [peroxisome]. (No5), encoded by GSTZ1.
- 2.0276e-07 prot_P0CG30 [extracellular] + pmet_HMR_2098 [peroxisome] => 4-hydroxy-17beta-estradiol-2-S-glutathione [peroxisome]. (No6), encoded by GSTT2B.
- 2.0276e-07 prot_P09488 [extracellular] + pmet_HMR_2098 [peroxisome] => 4-hydroxy-17beta-estradiol-2-S-glutathione [peroxisome]. (No7), encoded by GSTM1.
- 2.0276e-07 prot_P46439 [extracellular] + pmet_HMR_2098 [peroxisome] => 4-hydroxy-17beta-estradiol-2-S-glutathione [peroxisome]. (No8), encoded by GSTM5.
- 2.0276e-07 prot_P21266 [extracellular] + pmet_HMR_2098 [peroxisome] => 4-hydroxy-17beta-estradiol-2-S-glutathione [peroxisome]. (No9), encoded by GSTM3.
- 2.0276e-07 prot_O14880 [extracellular] + pmet_HMR_2098 [peroxisome] => 4-hydroxy-17beta-estradiol-2-S-glutathione [peroxisome]. (No10), encoded by MGST3.
- 2.0276e-07 prot_P78417 [extracellular] + pmet_HMR_2098 [peroxisome] => 4-hydroxy-17beta-estradiol-2-S-glutathione [peroxisome]. (No11), encoded by GSTO1.
- 2.0276e-07 prot_O60760 [extracellular] + pmet_HMR_2098 [peroxisome] => 4-hydroxy-17beta-estradiol-2-S-glutathione [peroxisome]. (No12), encoded by HPGDS.
- 2.0276e-07 prot_Q03013 [extracellular] + pmet_HMR_2098 [peroxisome] => 4-hydroxy-17beta-estradiol-2-S-glutathione [peroxisome]. (No13), encoded by GSTM4.
- 2.0276e-07 prot_O15217 [extracellular] + pmet_HMR_2098 [peroxisome] => 4-hydroxy-17beta-estradiol-2-S-glutathione [peroxisome]. (No14), encoded by GSTA4.
- 2.0276e-07 prot_Q16772 [extracellular] + pmet_HMR_2098 [peroxisome] => 4-hydroxy-17beta-estradiol-2-S-glutathione [peroxisome]. (No15), encoded by GSTA3.
- 2.0276e-07 prot_Q7RTV2 [extracellular] + pmet_HMR_2098 [peroxisome] => 4-hydroxy-17beta-estradiol-2-S-glutathione [peroxisome]. (No16), encoded by GSTA5.
- 2.0276e-07 prot_Q9Y2Q3 [extracellular] + pmet_HMR_2098 [peroxisome] => 4-hydroxy-17beta-estradiol-2-S-glutathione [peroxisome]. (No17), encoded by GSTK1.
- 2.0276e-07 prot_P28161 [extracellular] + pmet_HMR_2098 [peroxisome] => 4-hydroxy-17beta-estradiol-2-S-glutathione [peroxisome]. (No18), encoded by GSTM2.
- 2.0276e-07 prot_P08263 [extracellular] + pmet_HMR_2098 [peroxisome] => 4-hydroxy-17beta-estradiol-2-S-glutathione [peroxisome]. (No19), encoded by GSTA1.
- 2.0276e-07 prot_P09210 [extracellular] + pmet_HMR_2098 [peroxisome] => 4-hydroxy-17beta-estradiol-2-S-glutathione [peroxisome]. (No20), encoded by GSTA2.
- 2.8935e-08 prot_Q9H4Y5 [extracellular] + pmet_HMR_2075 [peroxisome] => estrone-2,3-quinone [peroxisome] + GSH [peroxisome]. (No2), encoded by GSTO2.
- 2.8935e-08 prot_P09211 [extracellular] + pmet_HMR_2075 [peroxisome] => estrone-2,3-quinone [peroxisome] + GSH [peroxisome]. (No3), encoded by GSTP1.
- 2.8935e-08 prot_Q99735 [extracellular] + pmet_HMR_2075 [peroxisome] => estrone-2,3-quinone [peroxisome] + GSH [peroxisome]. (No4), encoded by MGST2.
- 2.8935e-08 prot_O43708 [extracellular] + pmet_HMR_2075 [peroxisome] => estrone-2,3-quinone [peroxisome] + GSH [peroxisome]. (No5), encoded by GSTZ1.
- 2.8935e-08 prot_P0CG30 [extracellular] + pmet_HMR_2075 [peroxisome] => estrone-2,3-quinone [peroxisome] + GSH [peroxisome]. (No6), encoded by GSTT2B.
- 2.8935e-08 prot_P09488 [extracellular] + pmet_HMR_2075 [peroxisome] => estrone-2,3-quinone [peroxisome] + GSH [peroxisome]. (No7), encoded by GSTM1.
- 2.8935e-08 prot_P46439 [extracellular] + pmet_HMR_2075 [peroxisome] => estrone-2,3-quinone [peroxisome] + GSH [peroxisome]. (No8), encoded by GSTM5.
- 2.8935e-08 prot_P21266 [extracellular] + pmet_HMR_2075 [peroxisome] => estrone-2,3-quinone [peroxisome] + GSH [peroxisome]. (No9), encoded by GSTM3.
- 2.8935e-08 prot_O14880 [extracellular] + pmet_HMR_2075 [peroxisome] => estrone-2,3-quinone [peroxisome] + GSH [peroxisome]. (No10), encoded by MGST3.
- 2.8935e-08 prot_P78417 [extracellular] + pmet_HMR_2075 [peroxisome] => estrone-2,3-quinone [peroxisome] + GSH [peroxisome]. (No11), encoded by GSTO1.
- 2.8935e-08 prot_O60760 [extracellular] + pmet_HMR_2075 [peroxisome] => estrone-2,3-quinone [peroxisome] + GSH [peroxisome]. (No12), encoded by HPGDS.
- 2.8935e-08 prot_Q03013 [extracellular] + pmet_HMR_2075 [peroxisome] => estrone-2,3-quinone [peroxisome] + GSH [peroxisome]. (No13), encoded by GSTM4.
- 2.8935e-08 prot_O15217 [extracellular] + pmet_HMR_2075 [peroxisome] => estrone-2,3-quinone [peroxisome] + GSH [peroxisome]. (No14), encoded by GSTA4.
- 2.8935e-08 prot_Q16772 [extracellular] + pmet_HMR_2075 [peroxisome] => estrone-2,3-quinone [peroxisome] + GSH [peroxisome]. (No15), encoded by GSTA3.
- 2.8935e-08 prot_Q7RTV2 [extracellular] + pmet_HMR_2075 [peroxisome] => estrone-2,3-quinone [peroxisome] + GSH [peroxisome]. (No16), encoded by GSTA5.
- 2.8935e-08 prot_Q9Y2Q3 [extracellular] + pmet_HMR_2075 [peroxisome] => estrone-2,3-quinone [peroxisome] + GSH [peroxisome]. (No17), encoded by GSTK1.
- 2.8935e-08 prot_P28161 [extracellular] + pmet_HMR_2075 [peroxisome] => estrone-2,3-quinone [peroxisome] + GSH [peroxisome]. (No18), encoded by GSTM2.
- 2.8935e-08 prot_P08263 [extracellular] + pmet_HMR_2075 [peroxisome] => estrone-2,3-quinone [peroxisome] + GSH [peroxisome]. (No19), encoded by GSTA1.
- 2.8935e-08 prot_P09210 [extracellular] + pmet_HMR_2075 [peroxisome] => estrone-2,3-quinone [peroxisome] + GSH [peroxisome]. (No20), encoded by GSTA2.
- 2.0276e-07 prot_Q9H4Y5 [extracellular] + pmet_HMR_2075_REV [peroxisome] => 2-hydroxyestrone-4-S-glutathione [peroxisome]. (reversible) (No2), encoded by GSTO2.
- 2.0276e-07 prot_P09211 [extracellular] + pmet_HMR_2075_REV [peroxisome] => 2-hydroxyestrone-4-S-glutathione [peroxisome]. (reversible) (No3), encoded by GSTP1.
- 2.0276e-07 prot_Q99735 [extracellular] + pmet_HMR_2075_REV [peroxisome] => 2-hydroxyestrone-4-S-glutathione [peroxisome]. (reversible) (No4), encoded by MGST2.
- 2.0276e-07 prot_O43708 [extracellular] + pmet_HMR_2075_REV [peroxisome] => 2-hydroxyestrone-4-S-glutathione [peroxisome]. (reversible) (No5), encoded by GSTZ1.
- 2.0276e-07 prot_P0CG30 [extracellular] + pmet_HMR_2075_REV [peroxisome] => 2-hydroxyestrone-4-S-glutathione [peroxisome]. (reversible) (No6), encoded by GSTT2B.
- 2.0276e-07 prot_P09488 [extracellular] + pmet_HMR_2075_REV [peroxisome] => 2-hydroxyestrone-4-S-glutathione [peroxisome]. (reversible) (No7), encoded by GSTM1.
- 2.0276e-07 prot_P46439 [extracellular] + pmet_HMR_2075_REV [peroxisome] => 2-hydroxyestrone-4-S-glutathione [peroxisome]. (reversible) (No8), encoded by GSTM5.
- 2.0276e-07 prot_P21266 [extracellular] + pmet_HMR_2075_REV [peroxisome] => 2-hydroxyestrone-4-S-glutathione [peroxisome]. (reversible) (No9), encoded by GSTM3.
- 2.0276e-07 prot_O14880 [extracellular] + pmet_HMR_2075_REV [peroxisome] => 2-hydroxyestrone-4-S-glutathione [peroxisome]. (reversible) (No10), encoded by MGST3.
- 2.0276e-07 prot_P78417 [extracellular] + pmet_HMR_2075_REV [peroxisome] => 2-hydroxyestrone-4-S-glutathione [peroxisome]. (reversible) (No11), encoded by GSTO1.
- 2.0276e-07 prot_O60760 [extracellular] + pmet_HMR_2075_REV [peroxisome] => 2-hydroxyestrone-4-S-glutathione [peroxisome]. (reversible) (No12), encoded by HPGDS.
- 2.0276e-07 prot_Q03013 [extracellular] + pmet_HMR_2075_REV [peroxisome] => 2-hydroxyestrone-4-S-glutathione [peroxisome]. (reversible) (No13), encoded by GSTM4.
- 2.0276e-07 prot_O15217 [extracellular] + pmet_HMR_2075_REV [peroxisome] => 2-hydroxyestrone-4-S-glutathione [peroxisome]. (reversible) (No14), encoded by GSTA4.
- 2.0276e-07 prot_Q16772 [extracellular] + pmet_HMR_2075_REV [peroxisome] => 2-hydroxyestrone-4-S-glutathione [peroxisome]. (reversible) (No15), encoded by GSTA3.
- 2.0276e-07 prot_Q7RTV2 [extracellular] + pmet_HMR_2075_REV [peroxisome] => 2-hydroxyestrone-4-S-glutathione [peroxisome]. (reversible) (No16), encoded by GSTA5.
- 2.0276e-07 prot_Q9Y2Q3 [extracellular] + pmet_HMR_2075_REV [peroxisome] => 2-hydroxyestrone-4-S-glutathione [peroxisome]. (reversible) (No17), encoded by GSTK1.
- 2.0276e-07 prot_P28161 [extracellular] + pmet_HMR_2075_REV [peroxisome] => 2-hydroxyestrone-4-S-glutathione [peroxisome]. (reversible) (No18), encoded by GSTM2.
- 2.0276e-07 prot_P08263 [extracellular] + pmet_HMR_2075_REV [peroxisome] => 2-hydroxyestrone-4-S-glutathione [peroxisome]. (reversible) (No19), encoded by GSTA1.
- 2.0276e-07 prot_P09210 [extracellular] + pmet_HMR_2075_REV [peroxisome] => 2-hydroxyestrone-4-S-glutathione [peroxisome]. (reversible) (No20), encoded by GSTA2.
- 2.8935e-08 prot_Q9H4Y5 [extracellular] + pmet_HMR_2071 [peroxisome] => estrone-2,3-quinone [peroxisome] + GSH [peroxisome]. (No2), encoded by GSTO2.
- 2.8935e-08 prot_P09211 [extracellular] + pmet_HMR_2071 [peroxisome] => estrone-2,3-quinone [peroxisome] + GSH [peroxisome]. (No3), encoded by GSTP1.
- 2.8935e-08 prot_Q99735 [extracellular] + pmet_HMR_2071 [peroxisome] => estrone-2,3-quinone [peroxisome] + GSH [peroxisome]. (No4), encoded by MGST2.
- 2.8935e-08 prot_O43708 [extracellular] + pmet_HMR_2071 [peroxisome] => estrone-2,3-quinone [peroxisome] + GSH [peroxisome]. (No5), encoded by GSTZ1.
- 2.8935e-08 prot_P0CG30 [extracellular] + pmet_HMR_2071 [peroxisome] => estrone-2,3-quinone [peroxisome] + GSH [peroxisome]. (No6), encoded by GSTT2B.
- 2.8935e-08 prot_P09488 [extracellular] + pmet_HMR_2071 [peroxisome] => estrone-2,3-quinone [peroxisome] + GSH [peroxisome]. (No7), encoded by GSTM1.
- 2.8935e-08 prot_P46439 [extracellular] + pmet_HMR_2071 [peroxisome] => estrone-2,3-quinone [peroxisome] + GSH [peroxisome]. (No8), encoded by GSTM5.
- 2.8935e-08 prot_P21266 [extracellular] + pmet_HMR_2071 [peroxisome] => estrone-2,3-quinone [peroxisome] + GSH [peroxisome]. (No9), encoded by GSTM3.
- 2.8935e-08 prot_O14880 [extracellular] + pmet_HMR_2071 [peroxisome] => estrone-2,3-quinone [peroxisome] + GSH [peroxisome]. (No10), encoded by MGST3.
- 2.8935e-08 prot_P78417 [extracellular] + pmet_HMR_2071 [peroxisome] => estrone-2,3-quinone [peroxisome] + GSH [peroxisome]. (No11), encoded by GSTO1.
- 2.8935e-08 prot_O60760 [extracellular] + pmet_HMR_2071 [peroxisome] => estrone-2,3-quinone [peroxisome] + GSH [peroxisome]. (No12), encoded by HPGDS.
- 2.8935e-08 prot_Q03013 [extracellular] + pmet_HMR_2071 [peroxisome] => estrone-2,3-quinone [peroxisome] + GSH [peroxisome]. (No13), encoded by GSTM4.
- 2.8935e-08 prot_O15217 [extracellular] + pmet_HMR_2071 [peroxisome] => estrone-2,3-quinone [peroxisome] + GSH [peroxisome]. (No14), encoded by GSTA4.
- 2.8935e-08 prot_Q16772 [extracellular] + pmet_HMR_2071 [peroxisome] => estrone-2,3-quinone [peroxisome] + GSH [peroxisome]. (No15), encoded by GSTA3.
- 2.8935e-08 prot_Q7RTV2 [extracellular] + pmet_HMR_2071 [peroxisome] => estrone-2,3-quinone [peroxisome] + GSH [peroxisome]. (No16), encoded by GSTA5.
- 2.8935e-08 prot_Q9Y2Q3 [extracellular] + pmet_HMR_2071 [peroxisome] => estrone-2,3-quinone [peroxisome] + GSH [peroxisome]. (No17), encoded by GSTK1.
- 2.8935e-08 prot_P28161 [extracellular] + pmet_HMR_2071 [peroxisome] => estrone-2,3-quinone [peroxisome] + GSH [peroxisome]. (No18), encoded by GSTM2.
- 2.8935e-08 prot_P08263 [extracellular] + pmet_HMR_2071 [peroxisome] => estrone-2,3-quinone [peroxisome] + GSH [peroxisome]. (No19), encoded by GSTA1.
- 2.8935e-08 prot_P09210 [extracellular] + pmet_HMR_2071 [peroxisome] => estrone-2,3-quinone [peroxisome] + GSH [peroxisome]. (No20), encoded by GSTA2.
- 17beta-estradiol-3,4-semiquinone + 2 H2O => pmet_HMR_2089 in the lysosome. (arm), encoded by MPO or TPO or PRDX6 or EPX or LPO.
- 8.6806e-07 prot_P05164 [extracellular] + pmet_HMR_2089 [lysosome] => 4-hydroxy-17beta-estradiol [lysosome] + H2O2 [lysosome]. (No1), encoded by MPO.
- 4-hydroxy-17beta-estradiol + H2O2 => pmet_HMR_2089_REV in the lysosome. (reversible) (arm), encoded by MPO or TPO or PRDX6 or EPX or LPO.
- 8.6806e-07 prot_P05164 [extracellular] + pmet_HMR_2089_REV [lysosome] => 17beta-estradiol-3,4-semiquinone [lysosome] + 2 H2O [lysosome]. (reversible) (No1), encoded by MPO.
- 8.0283e-06 prot_P07202 [extracellular] + pmet_HMR_2089_REV [lysosome] => 17beta-estradiol-3,4-semiquinone [lysosome] + 2 H2O [lysosome]. (reversible) (No2), encoded by TPO.
- 2.9026e-07 prot_P30041 [extracellular] + pmet_HMR_2089_REV [lysosome] => 17beta-estradiol-3,4-semiquinone [lysosome] + 2 H2O [lysosome]. (reversible) (No3), encoded by PRDX6.
- 4.5314e-05 prot_P11678 [extracellular] + pmet_HMR_2089_REV [lysosome] => 17beta-estradiol-3,4-semiquinone [lysosome] + 2 H2O [lysosome]. (reversible) (No4), encoded by EPX.
- 4.5314e-05 prot_P22079 [extracellular] + pmet_HMR_2089_REV [lysosome] => 17beta-estradiol-3,4-semiquinone [lysosome] + 2 H2O [lysosome]. (reversible) (No5), encoded by LPO.
- 8.0283e-06 prot_P07202 [extracellular] + pmet_HMR_2089 [lysosome] => 4-hydroxy-17beta-estradiol [lysosome] + H2O2 [lysosome]. (No2), encoded by TPO.
- 1.3275e-08 prot_P30041 [extracellular] + pmet_HMR_2089 [lysosome] => 4-hydroxy-17beta-estradiol [lysosome] + H2O2 [lysosome]. (No3), encoded by PRDX6.
- 2.0425e-05 prot_P11678 [extracellular] + pmet_HMR_2089 [lysosome] => 4-hydroxy-17beta-estradiol [lysosome] + H2O2 [lysosome]. (No4), encoded by EPX.
- 2.0425e-05 prot_P22079 [extracellular] + pmet_HMR_2089 [lysosome] => 4-hydroxy-17beta-estradiol [lysosome] + H2O2 [lysosome]. (No5), encoded by LPO.
- 17beta-estradiol-2,3-semiquinone + 2 H+ + H2O => pmet_HMR_2100 in the lysosome. (arm), encoded by MPO or TPO or PRDX6 or EPX or LPO.
- 8.6806e-07 prot_P05164 [extracellular] + pmet_HMR_2100 [lysosome] => 2-hydroxyestradiol-17beta [lysosome] + H2O2 [lysosome]. (No1), encoded by MPO.
- 2-hydroxyestradiol-17beta + H2O2 => pmet_HMR_2100_REV in the lysosome. (reversible) (arm), encoded by MPO or TPO or PRDX6 or EPX or LPO.
- 8.6806e-07 prot_P05164 [extracellular] + pmet_HMR_2100_REV [lysosome] => 17beta-estradiol-2,3-semiquinone [lysosome] + 2 H+ [lysosome] + H2O [lysosome]. (reversible) (No1), encoded by MPO.
- 8.0283e-06 prot_P07202 [extracellular] + pmet_HMR_2100_REV [lysosome] => 17beta-estradiol-2,3-semiquinone [lysosome] + 2 H+ [lysosome] + H2O [lysosome]. (reversible) (No2), encoded by TPO.
- 2.9026e-07 prot_P30041 [extracellular] + pmet_HMR_2100_REV [lysosome] => 17beta-estradiol-2,3-semiquinone [lysosome] + 2 H+ [lysosome] + H2O [lysosome]. (reversible) (No3), encoded by PRDX6.
- 4.5314e-05 prot_P11678 [extracellular] + pmet_HMR_2100_REV [lysosome] => 17beta-estradiol-2,3-semiquinone [lysosome] + 2 H+ [lysosome] + H2O [lysosome]. (reversible) (No4), encoded by EPX.
- 4.5314e-05 prot_P22079 [extracellular] + pmet_HMR_2100_REV [lysosome] => 17beta-estradiol-2,3-semiquinone [lysosome] + 2 H+ [lysosome] + H2O [lysosome]. (reversible) (No5), encoded by LPO.
- 8.0283e-06 prot_P07202 [extracellular] + pmet_HMR_2100 [lysosome] => 2-hydroxyestradiol-17beta [lysosome] + H2O2 [lysosome]. (No2), encoded by TPO.
- 1.3275e-08 prot_P30041 [extracellular] + pmet_HMR_2100 [lysosome] => 2-hydroxyestradiol-17beta [lysosome] + H2O2 [lysosome]. (No3), encoded by PRDX6.
- 2.0425e-05 prot_P11678 [extracellular] + pmet_HMR_2100 [lysosome] => 2-hydroxyestradiol-17beta [lysosome] + H2O2 [lysosome]. (No4), encoded by EPX.
- 2.0425e-05 prot_P22079 [extracellular] + pmet_HMR_2100 [lysosome] => 2-hydroxyestradiol-17beta [lysosome] + H2O2 [lysosome]. (No5), encoded by LPO.